Cardiolipin Biosynthesis CL(a-13:0/i-22:0/a-21:0/a-25:0)[rac] (SMP0488050)

Organism: Homo sapiens
Category: Metabolite Pathway / Metabolic

Summary
Cardiolipin (CL) is an important component of the inner mitochondrial membrane where it constitutes about 20% of the total lipid composition. It is essential for the optimal function of numerous enzymes that are involved in mitochondrial energy metabolism (Wikipedia). Cardiolipin biosynthesis occurs mainly in the mitochondria, but there also exists an alternative synthesis route for CDP-diacylglycerol that takes place in the endoplasmic reticulum. This second route may supplement this pathway. All membrane-localized enzymes are coloured dark green in the image. First, dihydroxyacetone phosphate (or glycerone phosphate) from glycolysis is used by the cytosolic enzyme glycerol-3-phosphate dehydrogenase [NAD(+)] to synthesize sn-glycerol 3-phosphate. Second, the mitochondrial outer membrane enzyme glycerol-3-phosphate acyltransferase esterifies an acyl-group to the sn-1 position of sn-glycerol 3-phosphate to form 1-acyl-sn-glycerol 3-phosphate (lysophosphatidic acid or LPA). Third, the enzyme 1-acyl-sn-glycerol-3-phosphate acyltransferase converts LPA into phosphatidic acid (PA or 1,2-diacyl-sn-glycerol 3-phosphate) by esterifying an acyl-group to the sn-2 position of the glycerol backbone. PA is then transferred to the inner mitochondrial membrane to continue cardiolipin synthesis. Fourth, magnesium-dependent phosphatidate cytidylyltransferase catalyzes the conversion of PA into CDP-diacylglycerol. Fifth, CDP-diacylglycerol--glycerol-3-phosphate 3-phosphatidyltransferase synthesizes phosphatidylglycerophosphate (PGP). Sixth, phosphatidylglycerophosphatase and protein-tyrosine phosphatase dephosphorylates PGP to form phosphatidylglycerol (PG). Last, cardiolipin synthase catalyzes the synthesis of cardiolipin by transferring a phosphatidyl group from a second CDP-diacylglycerol to PG. It requires a divalent metal cation cofactor.

Reactions among these elements
1. Dihydroxyacetone phosphate + NADH => Glycerol 3-phosphate + NAD; catalysed by Glycerol-3-phosphate dehydrogenase [NAD(+)], cytoplasmic (GPD1)
2. Anteisotridecanoyl-CoA + Glycerol 3-phosphate => Coenzyme A + LysoPA(a-13:0/0:0); catalysed by Glycerol-3-phosphate acyltransferase (GPAM)
3. LysoPA(a-13:0/0:0) + Isodocosanoyl-CoA => PA(a-13:0/i-22:0) + Coenzyme A; catalysed by 1-Acyl-sn-glycerol-3-phosphate acyltransferase epsilon (AGPAT5)
4. Cytidine triphosphate + PA(a-13:0/i-22:0) => Pyrophosphate + CDP-DG(a-13:0/i-22:0); catalysed by Phosphatidate cytidylyltransferase 2 (CDS2)
5. CDP-DG(a-13:0/i-22:0) + Glycerol 3-phosphate => PGP(a-13:0/i-22:0) + Cytidine monophosphate; catalysed by CDP-diacylglycerol--glycerol-3-phosphate 3-phosphatidyltransferase, mitochondrial (PGS1)

Proteins
Glycerol-3-phosphate dehydrogenase [NAD(+)], cytoplasmic (GPD1, P21695); 1-Acyl-sn-glycerol-3-phosphate acyltransferase epsilon (AGPAT5, Q9NUQ2); Phosphatidate cytidylyltransferase 2 (CDS2, O95674); CDP-diacylglycerol--glycerol-3-phosphate 3-phosphatidyltransferase, mitochondrial (PGS1, Q32NB8); Phosphatidylglycerophosphatase and protein-tyrosine phosphatase 1 (PTPMT1, Q8WUK0); Cardiolipin synthase (CRLS1, Q9UJA2); Glycerol-3-phosphate acyltransferase

Genes in the diagram
GPAM

Metabolites
Anteisotridecanoyl-CoA; CDP-DG(a-13:0/i-22:0); CDP-DG(a-21:0/a-25:0); Coenzyme A; Cytidine monophosphate; Cytidine triphosphate; Dihydroxyacetone phosphate; Glycerol 3-phosphate; Hydrogen Ion; Isodocosanoyl-CoA; LysoPA(a-13:0/0:0); NAD; NADH; PA(a-13:0/i-22:0); PG(16:0/16:0); PGP(a-13:0/i-22:0); Phosphate; Pyrophosphate; Water

References
PMID 16678169, PMID 21173190, PMID 22409430, PMID 16460752, PMID 24549054, PMID 7772607, PMID 14702039, PMID 17974005